One subsystem of Path2Models BMID000000142115, a genome-scale metabolic model of Pseudomonas stutzeri CCUG 29243: 42 reactions and 16 genes.
The model assigns no subsystems; reactions are grouped by the KEGG pathway of their KEGG reaction, so a group may be only a fragment of its pathway. Arrows are two-way because the pipeline did not curate directions.

- H(+) + NADH(2-) + (2E)-Octadecenoyl-[acp] <-> Octadecanoyl-[acyl-carrier protein] + NAD(+) in the intracellular. R07765 (EC 1.3.1.93), encoded by A458_09475.
- H(+) + NADH(2-) + trans-Hexadec-2-enoyl-[acp] <-> NAD(+) + palmitoyl-[acyl-carrier protein] in the intracellular. Hexadecanoyl-[acyl-carrier protein]:malonyl-CoA C-acyltransferase(decarboxylating, oxoacyl- and enoyl-reducing) (EC 1.3.1.9, 2.3.1.86), encoded by A458_09475.
- CO(2) + 3-Oxostearoyl-[acp] + holo-[acyl-carrier protein] <-> carboxyacetyl-[acyl-carrier protein] + palmitoyl-[acyl-carrier protein] in the intracellular. R07762 (EC 2.3.1.179, 2.3.1.199, 2.3.1.41), encoded by A458_13855 or A458_11380.
- H(+) + trans-Hexadec-2-enoyl-[acp] + NADPH <-> NADP(+) + palmitoyl-[acyl-carrier protein] in the intracellular. Hexadecanoyl-[acyl-carrier protein:malonyl-CoA C-acyltransferase(decarboxylating, oxoacyl- and enoyl-reducing and thioester-hydrolysing) (EC 1.3.1.10, 2.3.1.85), encoded by A458_09475.
- H(+) + 3-Oxostearoyl-[acp] + NADPH <-> 3-Hydroxyoctadecanoyl-[acp] + NADP(+) in the intracellular. R07763 (EC 1.1.1.100), encoded by A458_04925 or A458_10800 or A458_13865.
- H2O + (2E)-Octadecenoyl-[acp] <-> 3-Hydroxyoctadecanoyl-[acp] in the intracellular. R07764 (EC 4.2.1.134), encoded by A458_08310.
- H(+) + 3-oxopalmitoyl-[acyl-carrier protein] + NADPH <-> (3R)-3-Hydroxypalmitoyl-[acyl-carrier protein] + NADP(+) in the intracellular. (3R)-3-Hydroxypalmitoyl-[acyl-carrier-protein]:NADP+ oxidoreductase (EC 1.1.1.100, 2.3.1.85, 2.3.1.86), encoded by A458_04925 or A458_10800 or A458_13865.
- H2O + trans-Hexadec-2-enoyl-[acp] <-> (3R)-3-Hydroxypalmitoyl-[acyl-carrier protein] in the intracellular. (3R)-3-Hydroxypalmitoyl-[acyl-carrier-protein] hydro-lyase (EC 2.3.1.85, 2.3.1.86, 4.2.1.59, 4.2.1.61), encoded by A458_08310 or A458_11375.
- H(+) + 3-Oxotetradecanoyl-[acp] + NADPH <-> (3R)-3-Hydroxytetradecanoyl-[acyl-carrier protein] + NADP(+) in the intracellular. (3R)-3-Hydroxytetradecanoyl-[acyl-carrier-protein]:NADP+ oxidoreductase (EC 1.1.1.100, 2.3.1.85, 2.3.1.86), encoded by A458_04925 or A458_10800 or A458_13865.
- H2O + trans-Tetradec-2-enoyl-[acp] <-> (3R)-3-Hydroxytetradecanoyl-[acyl-carrier protein] in the intracellular. (3R)-3-Hydroxypalmitoyl-[acyl-carrier-protein] hydro-lyase (EC 2.3.1.85, 2.3.1.86, 4.2.1.59, 4.2.1.61), encoded by A458_08310 or A458_11375.
- H(+) + 3-Oxododecanoyl-[acp] + NADPH <-> (R)-3-Hydroxydodecanoyl-[acp] + NADP(+) in the intracellular. (3R)-3-Hydroxydodecanoyl-[acyl-carrier-protein]:NADP+ oxidoreductase (EC 1.1.1.100, 2.3.1.85, 2.3.1.86), encoded by A458_04925 or A458_10800 or A458_13865.
- H2O + trans-Dodec-2-enoyl-[acp] <-> (R)-3-Hydroxydodecanoyl-[acp] in the intracellular. (3R)-3-Hydroxybutanoyl-[acyl-carrier-protein] hydro-lyase (EC 2.3.1.85, 2.3.1.86, 4.2.1.58, 4.2.1.59, 4.2.1.60, 4.2.1.61), encoded by A458_08310 or A458_11375.
- H(+) + 3-Oxodecanoyl-[acp] + NADPH <-> (3R)-3-Hydroxydecanoyl-[acyl-carrier protein] + NADP(+) in the intracellular. (3R)-3-Hydroxydecanoyl-[acyl-carrier-protein]:NADP+ oxidoreductase (EC 1.1.1.100, 2.3.1.85, 2.3.1.86), encoded by A458_04925 or A458_10800 or A458_13865.
- H2O + trans-Dec-2-enoyl-[acp] <-> (3R)-3-Hydroxydecanoyl-[acyl-carrier protein] in the intracellular. (3R)-3-Hydroxybutanoyl-[acyl-carrier-protein] hydro-lyase (EC 2.3.1.85, 2.3.1.86, 4.2.1.58, 4.2.1.59, 4.2.1.60, 4.2.1.61), encoded by A458_08310 or A458_11375.
- H(+) + 3-Oxooctanoyl-[acp] + NADPH <-> (3R)-3-Hydroxyoctanoyl-[acyl-carrier protein] + NADP(+) in the intracellular. (3R)-3-Hydroxyoctanoyl-[acyl-carrier-protein]:NADP+ oxidoreductase (EC 1.1.1.100, 2.3.1.85, 2.3.1.86), encoded by A458_04925 or A458_10800 or A458_13865.
- H2O + trans-Oct-2-enoyl-[acp] <-> (3R)-3-Hydroxyoctanoyl-[acyl-carrier protein] in the intracellular. (3R)-3-Hydroxybutanoyl-[acyl-carrier-protein] hydro-lyase (EC 2.3.1.85, 2.3.1.86, 4.2.1.58, 4.2.1.59, 4.2.1.61), encoded by A458_08310 or A458_11375.
- H(+) + 3-Oxohexanoyl-[acp] + NADPH <-> (R)-3-Hydroxyhexanoyl-[acp] + NADP(+) in the intracellular. (3R)-3-Hydroxyhexanoyl-[acyl-carrier-protein]:NADP+ oxidoreductase (EC 1.1.1.100, 2.3.1.85, 2.3.1.86), encoded by A458_04925 or A458_10800 or A458_13865.
- H2O + trans-Hex-2-enoyl-[acp] <-> (R)-3-Hydroxyhexanoyl-[acp] in the intracellular. (3R)-3-Hydroxybutanoyl-[acyl-carrier-protein] hydro-lyase (EC 2.3.1.85, 2.3.1.86, 4.2.1.58, 4.2.1.59), encoded by A458_08310 or A458_11375.
- H(+) + acetoacetyl-[acyl-carrier protein] + NADPH <-> NADP(+) + (3R)-3-Hydroxybutanoyl-[acyl-carrier protein] in the intracellular. (3R)-3-Hydroxybutanoyl-[acyl-carrier protein]:NADP+ oxidoreductase (EC 1.1.1.100, 2.3.1.85, 2.3.1.86), encoded by A458_04925 or A458_10800 or A458_13865.
- H2O + But-2-enoyl-[acyl-carrier protein] <-> (3R)-3-Hydroxybutanoyl-[acyl-carrier protein] in the intracellular. (3R)-3-Hydroxybutanoyl-[acyl-carrier-protein] hydro-lyase (EC 4.2.1.58, 4.2.1.59), encoded by A458_08310 or A458_11375.
- H(+) + trans-Tetradec-2-enoyl-[acp] + NADPH <-> NADP(+) + myristoyl-[acyl-carrier protein] in the intracellular. Tetradecanoyl-[acyl-carrier protein]:malonyl-CoA C-acyltransferase(decarboxylating, oxoacyl- and enoyl-reducing and thioester-hydrolysing) (EC 1.3.1.10, 2.3.1.85), encoded by A458_09475.
- CO(2) + 3-oxopalmitoyl-[acyl-carrier protein] + holo-[acyl-carrier protein] <-> carboxyacetyl-[acyl-carrier protein] + myristoyl-[acyl-carrier protein] in the intracellular. Tetradecanoyl-[acyl-carrier protein]:malonyl-[acyl-carrier-protein] C-acyltransferase (decarboxylating) (EC 2.3.1.179, 2.3.1.180, 2.3.1.41, 2.3.1.85, 2.3.1.86), encoded by A458_13855 or A458_11380.
- CO(2) + 3-Oxotetradecanoyl-[acp] + holo-[acyl-carrier protein] <-> carboxyacetyl-[acyl-carrier protein] + a dodecanoyl-[acp] in the intracellular. dodecanoyl-[acyl-carrier-protein]:malonyl-[acyl-carrier-protein] C-acyltransferase (decarboxylating) (EC 2.3.1.179, 2.3.1.180, 2.3.1.41, 2.3.1.85, 2.3.1.86), encoded by A458_13855 or A458_11380.
- H(+) + NADH(2-) + trans-Dodec-2-enoyl-[acp] <-> a dodecanoyl-[acp] + NAD(+) in the intracellular. Dodecanoyl-[acyl-carrier protein]:malonyl-CoA C-acyltransferase(decarboxylating, oxoacyl- and enoyl-reducing) (EC 1.3.1.9, 2.3.1.86), encoded by A458_09475.
- H(+) + trans-Dodec-2-enoyl-[acp] + NADPH <-> NADP(+) + a dodecanoyl-[acp] in the intracellular. Dodecanoyl-[acyl-carrier protein]: malonyl-CoA C-acyltransferase(decarboxylating, oxoacyl- and enoyl-reducing and thioester-hydrolysing) (EC 1.3.1.10, 2.3.1.85), encoded by A458_09475.
- H(+) + trans-Dec-2-enoyl-[acp] + NADPH <-> decanoyl-[acyl-carrier protein] + NADP(+) in the intracellular. Decanoyl-[acyl-carrier protein]:malonyl-CoA C-acyltransferase(decarboxylating, oxoacyl- and enoyl-reducing and thioester-hydrolysing) (EC 1.3.1.10, 2.3.1.85), encoded by A458_09475.
- CO(2) + 3-Oxododecanoyl-[acp] + holo-[acyl-carrier protein] <-> decanoyl-[acyl-carrier protein] + carboxyacetyl-[acyl-carrier protein] in the intracellular. Decanoyl-[acyl-carrier protein]:malonyl-[acyl-carrier-protein] C-acyltransferase (decarboxylating) (EC 2.3.1.179, 2.3.1.180, 2.3.1.41, 2.3.1.85, 2.3.1.86), encoded by A458_13855 or A458_11380.
- H(+) + NADH(2-) + trans-Dec-2-enoyl-[acp] <-> decanoyl-[acyl-carrier protein] + NAD(+) in the intracellular. Decanoyl-[acyl-carrier protein]:malonyl-CoA C-acyltransferase(decarboxylating, oxoacyl- and enoyl-reducing) (EC 1.3.1.9, 2.3.1.86), encoded by A458_09475.
- H(+) + NADH(2-) + trans-Tetradec-2-enoyl-[acp] <-> myristoyl-[acyl-carrier protein] + NAD(+) in the intracellular. Tetradecanoyl-[acyl-carrier protein]:malonyl-CoA C-acyltransferase(decarboxylating, oxoacyl- and enoyl-reducing) (EC 1.3.1.9, 2.3.1.86), encoded by A458_09475.
- H(+) + NADH(2-) + trans-Oct-2-enoyl-[acp] <-> NAD(+) + octanoyl-[acyl-carrier protein] in the intracellular. Octanoyl-[acyl-carrier protein]:malonyl-CoA C-acyltransferase(decarboxylating, oxoacyl- and enoyl-reducing) (EC 1.3.1.9, 2.3.1.86), encoded by A458_09475.
- H(+) + NADH(2-) + trans-Hex-2-enoyl-[acp] <-> Hexanoyl-[acp] + NAD(+) in the intracellular. Hexanoyl-[acyl-carrier protein]:malonyl-CoA C-acyltransferase(decarboxylating, oxoacyl- and enoyl-reducing) (EC 1.3.1.9, 2.3.1.86), encoded by A458_09475.
- CO(2) + 3-Oxooctanoyl-[acp] + holo-[acyl-carrier protein] <-> carboxyacetyl-[acyl-carrier protein] + Hexanoyl-[acp] in the intracellular. hexanoyl-[acyl-carrier protein]:malonyl-[acyl-carrier-protein] C-acyltransferase (decarboxylating) (EC 2.3.1.179, 2.3.1.180, 2.3.1.41, 2.3.1.85, 2.3.1.86), encoded by A458_13855 or A458_11380.
- H(+) + trans-Hex-2-enoyl-[acp] + NADPH <-> Hexanoyl-[acp] + NADP(+) in the intracellular. Hexanoyl-[acyl-carrier protein]:oxoacyl- and enoyl-reducing and thioester-hydrolysing) (EC 1.3.1.10, 2.3.1.85), encoded by A458_09475.
- H(+) + trans-Oct-2-enoyl-[acp] + NADPH <-> NADP(+) + octanoyl-[acyl-carrier protein] in the intracellular. Octanoyl-[acyl-carrier protein]:malonyl-CoA C-acyltransferase(decarboxylating, oxoacyl- and enoyl-reducing and thioester-hydrolysing) (EC 1.3.1.10, 2.3.1.85), encoded by A458_09475.
- H(+) + But-2-enoyl-[acyl-carrier protein] + NADPH <-> Butyryl-[acp] + NADP(+) in the intracellular. Butyryl-[acyl-carrier protein]:malonyl-CoA C-acyltransferase(decarboxylating, oxoacyl- and enoyl-reducing and thioester-hydrolysing) (EC 1.3.1.10), encoded by A458_09475.
- CO(2) + 3-Oxohexanoyl-[acp] + holo-[acyl-carrier protein] <-> carboxyacetyl-[acyl-carrier protein] + Butyryl-[acp] in the intracellular. butyryl-[acyl-carrier protein]:malonyl-[acyl-carrier-protein] C-acyltransferase (decarboxylating) (EC 2.3.1.179, 2.3.1.180, 2.3.1.41, 2.3.1.85, 2.3.1.86), encoded by A458_13855 or A458_11380.
- H(+) + NADH(2-) + But-2-enoyl-[acyl-carrier protein] <-> Butyryl-[acp] + NAD(+) in the intracellular. Butyryl-[acyl-carrier protein]:malonyl-CoA C-acyltransferase(decarboxylating, oxoacyl- and enoyl-reducing) (EC 1.3.1.9, 2.3.1.86), encoded by A458_09475.
- CO(2) + 3-Oxodecanoyl-[acp] + holo-[acyl-carrier protein] <-> carboxyacetyl-[acyl-carrier protein] + octanoyl-[acyl-carrier protein] in the intracellular. Octanoyl-[acyl-carrier protein]:malonyl-[acyl-carrier-protein] C-acyltransferase (decarboxylating) (EC 2.3.1.179, 2.3.1.180, 2.3.1.41, 2.3.1.85, 2.3.1.86), encoded by A458_13855 or A458_11380.
- CoA + carboxyacetyl-[acyl-carrier protein] <-> malonyl-CoA(5-) + holo-[acyl-carrier protein] in the intracellular. Malonyl-CoA:[acyl-carrier-protein] S-malonyltransferase (EC 2.3.1.0, 2.3.1.39, 2.3.1.85, 2.3.1.86), encoded by A458_13870 or A458_00575.
- acetyl-[acyl-carrier protein] + carboxyacetyl-[acyl-carrier protein] <-> acetoacetyl-[acyl-carrier protein] + CO(2) + holo-[acyl-carrier protein] in the intracellular. Acyl-[acyl-carrier-protein]:malonyl-[acyl-carrier-protein] C-acyltransferase (decarboxylating) (EC 2.3.1.179, 2.3.1.180, 2.3.1.41, 2.3.1.85, 2.3.1.86), encoded by A458_11380 or A458_13855.
- H(+) + malonyl-CoA(5-) + ADP + phosphate <-> acetyl-CoA(4-) + ATP + bicarbonate in the intracellular. Acetyl-CoA:carbon-dioxide ligase (ADP-forming) (EC 6.4.1.2), encoded by A458_04310 or A458_04315 or A458_08335 or A458_11875.
- diphosphate(3-) + AMP + palmitoyl-CoA <-> palmitate + CoA + ATP in the intracellular. Palmitate:CoA ligase (AMP-forming) (EC 6.2.1.12, 6.2.1.3), encoded by A458_15495 or A458_15500.

Genes: A458_09475, A458_08310, A458_13855, A458_11380, A458_04925, A458_10800, A458_13865, A458_11375, A458_13870, A458_00575, A458_15495, A458_15500, A458_04310, A458_04315, A458_08335, A458_11875

Subsystem: Fatty acid biosynthesis